Pathway: Biosynthesis of cofactors - Pantoea alfalfae (part 2 of 2)
KEGG pathway palf01240
Organism: Pantoea alfalfae (Prokaryotes > Bacteria > Enterobacteria > Pantoea)
The steps and any description are KEGG's general ones. This genome's genes are matched to them by orthology.

Pantothenate biosynthesis, valine/L-aspartate => pantothenate (module M00119, complete in this genome)
Step 5: (R)-Pantoate + beta-Alanine => Pantothenate. ATP + (R)-Pantoate + beta-Alanine <=> AMP + Diphosphate + Pantothenate (R02473, EC 6.3.2.1). Catalysed by pantoate--beta-alanine ligase: panC (K6R05_15305).

Coenzyme A biosynthesis, pantothenate => CoA (module M00120, complete in this genome)
Step 1: Pantothenate => D-4'-Phosphopantothenate. ATP + Pantothenate <=> ADP + D-4'-Phosphopantothenate (R03018, EC 2.7.1.33). Catalysed by type I pantothenate kinase: coaA (K6R05_17670).
Step 2: D-4'-Phosphopantothenate => (R)-4'-Phosphopantothenoyl-L-cysteine. CTP + D-4'-Phosphopantothenate + L-Cysteine <=> CMP + Diphosphate + (R)-4'-Phosphopantothenoyl-L-cysteine (R04231, EC 6.3.2.5). Catalysed by phosphopantothenoylcysteine decarboxylase / phosphopantothenate---cysteine ligase: coaBC (K6R05_00590).
Step 3: (R)-4'-Phosphopantothenoyl-L-cysteine => Pantetheine 4'-phosphate. (R)-4'-Phosphopantothenoyl-L-cysteine <=> Pantetheine 4'-phosphate + CO2 (R03269, EC 4.1.1.36). Catalysed by phosphopantothenoylcysteine decarboxylase / phosphopantothenate---cysteine ligase: coaBC.
Step 4: Pantetheine 4'-phosphate => Dephospho-CoA. ATP + Pantetheine 4'-phosphate <=> Diphosphate + Dephospho-CoA (R03035, EC 2.7.7.3). Catalysed by pantetheine-phosphate adenylyltransferase: coaD (K6R05_00615).
Step 5: Dephospho-CoA => CoA. ATP + Dephospho-CoA <=> ADP + CoA (R00130, EC 2.7.1.24). Catalysed by dephospho-CoA kinase: coaE (K6R05_15510).

Biotin biosynthesis, pimeloyl-ACP/CoA => biotin (module M00123, complete in this genome)
Step 1: Pimeloyl-[acyl-carrier protein] => 8-Amino-7-oxononanoate. Pimeloyl-[acyl-carrier protein] + L-Alanine <=> 8-Amino-7-oxononanoate + Acyl-carrier protein + CO2 (R10124, EC 2.3.1.47). Catalysed by 8-amino-7-oxononanoate synthase: bioF (K6R05_13240).
Step 2: New starting compound: Pimeloyl-CoA => 8-Amino-7-oxononanoate. Pimeloyl-CoA + L-Alanine <=> 8-Amino-7-oxononanoate + CoA + CO2 (R03210, EC 2.3.1.47). Catalysed by 8-amino-7-oxononanoate synthase: bioF.
Step 3: 8-Amino-7-oxononanoate => 7,8-Diaminononanoate. S-Adenosyl-L-methionine + 8-Amino-7-oxononanoate <=> S-Adenosyl-4-methylthio-2-oxobutanoate + 7,8-Diaminononanoate (R03231, EC 2.6.1.62). Catalysed by adenosylmethionine---8-amino-7-oxononanoate aminotransferase: bioA (K6R05_13250).
Step 4: 7,8-Diaminononanoate => Dethiobiotin. ATP + 7,8-Diaminononanoate + CO2 <=> ADP + Orthophosphate + Dethiobiotin (R03182, EC 6.3.3.3). Catalysed by dethiobiotin synthetase: bioD (K6R05_09375), bioD (K6R05_13230).
Step 5: Dethiobiotin => Biotin. Dethiobiotin + Sulfur donor + 2 S-Adenosyl-L-methionine + 2 e- + 2 H+ <=> Biotin + 2 L-Methionine + 2 5'-Deoxyadenosine (R01078, EC 2.8.1.6). Catalysed by biotin synthase: bioB (K6R05_13245).

Molybdenum cofactor biosynthesis, GTP => molybdenum cofactor (module M00880, complete in this genome)
Step 1: GTP => (8S)-3',8-Cyclo-7,8-dihydroguanosine 5'-triphosphate. GTP + S-Adenosyl-L-methionine + Reduced acceptor <=> (8S)-3',8-Cyclo-7,8-dihydroguanosine 5'-triphosphate + 5'-Deoxyadenosine + L-Methionine + Acceptor (R09394, EC 4.1.99.22). Catalysed by GTP 3',8-cyclase: moaA (K6R05_13210).
Step 2: (8S)-3',8-Cyclo-7,8-dihydroguanosine 5'-triphosphate => Precursor Z. (8S)-3',8-Cyclo-7,8-dihydroguanosine 5'-triphosphate + H2O <=> Precursor Z + Diphosphate (R11372, EC 4.6.1.17). Catalysed by cyclic pyranopterin monophosphate synthase: moaC (K6R05_13200).
Step 3: Precursor Z => Molybdopterin. Precursor Z + 2 Thiocarboxy-[sulfur-carrier protein] <=> Molybdopterin + 2 Sulfur-carrier protein (R09395, EC 2.8.1.12). Catalysed by molybdopterin synthase catalytic subunit: moaE (K6R05_13190).
Step 4: Molybdopterin => Adenylated molybdopterin. ATP + Molybdopterin <=> Diphosphate + Adenylated molybdopterin (R09726, EC 2.7.7.75). Catalysed by molybdopterin adenylyltransferase: moaB (K6R05_13205); molybdopterin adenylyltransferase: mog (K6R05_15830).
Step 5: Adenylated molybdopterin => Molybdoenzyme molybdenum cofactor. Adenylated molybdopterin + Molybdate <=> Molybdoenzyme molybdenum cofactor + AMP + H2O (R09735, EC 2.10.1.1). Catalysed by molybdopterin molybdotransferase: moeA (K6R05_12855).

Adenine ribonucleotide biosynthesis, IMP => ADP,ATP (module M00049, complete in this genome)
Step 1: IMP => N6-(1,2-Dicarboxyethyl)-AMP. GTP + IMP + L-Aspartate <=> GDP + Orthophosphate + N6-(1,2-Dicarboxyethyl)-AMP (R01135, EC 6.3.4.4). Catalysed by adenylosuccinate synthase: K6R05_02640.
Step 2: N6-(1,2-Dicarboxyethyl)-AMP => AMP. N6-(1,2-Dicarboxyethyl)-AMP <=> Fumarate + AMP (R01083, EC 4.3.2.2). Catalysed by adenylosuccinate lyase: purB (K6R05_11435).
Step 3: AMP => ADP. ATP + AMP <=> 2 ADP (R00127, EC 2.7.4.3). Catalysed by adenylate kinase: adk (K6R05_14100).
Step 4: ADP => ATP. ATP + NDP <=> ADP + Nucleoside triphosphate (R00331, EC 2.7.4.6). Catalysed by nucleoside-diphosphate kinase: ndk.

Lipoic acid biosynthesis, plants and bacteria, octanoyl-ACP => dihydrolipoyl-E2/H (module M00881, complete in this genome)
Step 1: Octanoyl-[acp] => [Lipoyl-carrier protein E2]-N6-octanoyl-L-lysine. Octanoyl-[acp] + Lipoyl-carrier protein E2 <=> [Lipoyl-carrier protein E2]-N6-octanoyl-L-lysine + Acyl-carrier protein (R12427, EC 2.3.1.181). Catalysed by lipoyl(octanoyl) transferase: lipB (K6R05_13760).
Step 2: [Lipoyl-carrier protein E2]-N6-octanoyl-L-lysine => Enzyme N6-(dihydrolipoyl)lysine. [Lipoyl-carrier protein E2]-N6-octanoyl-L-lysine + [Fe-S] cluster scaffold protein carrying a [4Fe-4S]2+ cluster + 2 S-Adenosyl-L-methionine + 2 Reduced [2Fe-2S] ferredoxin + 8 H+ <=> Enzyme N6-(dihydrolipoyl)lysine + [Fe-S] cluster scaffold protein + 2 Hydrogen sulfide + 4 Fe2+ + 2 L-Methionine + 2 5'-Deoxyadenosine + 2 Oxidized [2Fe-2S] ferredoxin (R12423, EC 2.8.1.8). Catalysed by lipoyl synthase: lipA (K6R05_13765).
Step 3: From the substrate of step 1: Octanoyl-[acp] => [Glycine cleavage system H]-N6-octanoyl-L-lysine. Octanoyl-[acp] + Glycine cleavage system H <=> [Glycine cleavage system H]-N6-octanoyl-L-lysine + Acyl-carrier protein (R12428, EC 2.3.1.181). Catalysed by lipoyl(octanoyl) transferase: lipB.
Step 4: [Glycine cleavage system H]-N6-octanoyl-L-lysine => Dihydrolipoylprotein. [Glycine cleavage system H]-N6-octanoyl-L-lysine + [Fe-S] cluster scaffold protein carrying a [4Fe-4S]2+ cluster + 2 S-Adenosyl-L-methionine + 2 Reduced [2Fe-2S] ferredoxin + 8 H+ <=> Dihydrolipoylprotein + [Fe-S] cluster scaffold protein + 2 Hydrogen sulfide + 4 Fe2+ + 2 L-Methionine + 2 5'-Deoxyadenosine + 2 Oxidized [2Fe-2S] ferredoxin (R12424, EC 2.8.1.8). Catalysed by lipoyl synthase: lipA.

Glutathione biosynthesis, glutamate => glutathione (module M00118, complete in this genome)
Step 1: L-Glutamate => gamma-L-Glutamyl-L-cysteine. ATP + L-Glutamate + L-Cysteine <=> ADP + Orthophosphate + gamma-L-Glutamyl-L-cysteine (R00894, EC 6.3.2.2). Catalysed by glutamate---cysteine ligase: gshA (K6R05_04370).
Step 2: gamma-L-Glutamyl-L-cysteine => Glutathione. ATP + gamma-L-Glutamyl-L-cysteine + Glycine <=> ADP + Orthophosphate + Glutathione (R00497, EC 6.3.2.3). Catalysed by glutathione synthase: gshB (K6R05_03610).

Ubiquinone biosynthesis, O2-independent, prokaryotes, chorismate (+ polyprenyl-PP) => ubiquinol (module M00989, partly present)
Step 1: Chorismate <=> 4-Hydroxybenzoate. Reaction R01302 (ubiC), as in step 1 of module M00117.
Step 2: 4-Hydroxybenzoate + all-trans-Polyprenyl diphosphate => 4-Hydroxy-3-polyprenylbenzoate. Reaction R05000 (ubiA), as in step 2 of module M00117.
Step 3: 4-Hydroxy-3-polyprenylbenzoate => 2-Polyprenylphenol. Reaction R04985 (ubiD, K6R05_05960), as in step 3 of module M00117.
Step 4: 2-Polyprenylphenol => 2-Polyprenyl-6-hydroxyphenol. 2-Polyprenylphenol + Prephenate + Acceptor <=> 2-Polyprenyl-6-hydroxyphenol + Phenylpyruvate + CO2 + Reduced acceptor (R13439, EC 1.97.1.15). Catalysed by 2-(all-trans-polyprenyl)phenol 6-hydroxylase (prephenate) UbiU: K6R05_16495; 2-(all-trans-polyprenyl)phenol 6-hydroxylase (prephenate) UbiV: K6R05_16500.
Step 5: 2-Polyprenyl-6-hydroxyphenol => 2-Polyprenyl-6-methoxyphenol. Reaction R08769 (ubiG), as in step 5 of module M00117.
Step 6: 2-Polyprenyl-6-methoxyphenol => 2-Methoxy-6-all-trans-polyprenyl-1,4-benzoquinol. 2-Polyprenyl-6-methoxyphenol + Prephenate + Acceptor <=> 2-Methoxy-6-all-trans-polyprenyl-1,4-benzoquinol + Phenylpyruvate + CO2 + Reduced acceptor (R13440, EC 1.97.1.15). Catalysed by 2-(all-trans-polyprenyl)phenol 6-hydroxylase (prephenate) UbiU: K6R05_16495; 2-(all-trans-polyprenyl)phenol 6-hydroxylase (prephenate) UbiV: K6R05_16500.
Step 7: 2-Methoxy-6-all-trans-polyprenyl-1,4-benzoquinol => 5-Methoxy-2-methyl-3-(all-trans-polyprenyl)benzene-1,4-diol. Reaction R09737 (ubiE), as in step 7 of module M00117.
Step 8: 5-Methoxy-2-methyl-3-(all-trans-polyprenyl)benzene-1,4-diol => 3-Demethylubiquinol. 5-Methoxy-2-methyl-3-(all-trans-polyprenyl)benzene-1,4-diol + Prephenate + Acceptor <=> 3-Demethylubiquinol + Phenylpyruvate + CO2 + Reduced acceptor (R13441, EC 1.97.1.15). Catalysed by 2-(all-trans-polyprenyl)phenol 6-hydroxylase (prephenate) UbiU: K6R05_16495; 2-(all-trans-polyprenyl)phenol 6-hydroxylase (prephenate) UbiV: K6R05_16500.
Step 9: 3-Demethylubiquinol => Ubiquinol. Reaction R12657 (ubiG), as in step 9 of module M00117.

Thiamine biosynthesis, prokaryotes, AIR (+ DXP/glycine) => TMP/TPP (module M00895, partly present)
Step 1: Sulfur-carrier protein => Adenylyl-[sulfur-carrier protein]. Reaction R07459. No gene is listed for this step.
Step 2: Adenylyl-[sulfur-carrier protein] => Thiocarboxy-[sulfur-carrier protein]. [Enzyme]-S-sulfanylcysteine + Adenylyl-[sulfur-carrier protein] + Reduced acceptor <=> AMP + Thiocarboxy-[sulfur-carrier protein] + [Enzyme]-cysteine + Acceptor (R07461, EC 2.8.1.4). Catalysed by tRNA uracil 4-sulfurtransferase: thiI (K6R05_14380).
Step 3: New starting compound: Glycine => Iminoglycine. Glycine + Oxygen <=> Iminoglycine + Hydrogen peroxide (R07463, EC 1.4.3.19). Catalysed by glycine oxidase: K6R05_19520.
Step 4: 1-Deoxy-D-xylulose 5-phosphate + Iminoglycine + Thiocarboxy-[sulfur-carrier protein] => 2-[(2R,5Z)-2-Carboxy-4-methylthiazol-5(2H)-ylidene]ethyl phosphate. 1-Deoxy-D-xylulose 5-phosphate + Iminoglycine + Thiocarboxy-[sulfur-carrier protein] <=> 2-[(2R,5Z)-2-Carboxy-4-methylthiazol-5(2H)-ylidene]ethyl phosphate + Sulfur-carrier protein + 2 H2O (R10247, EC 2.8.1.10). Catalysed by thiazole synthase: K6R05_19530.
Step 5: 2-[(2R,5Z)-2-Carboxy-4-methylthiazol-5(2H)-ylidene]ethyl phosphate => 2-(2-Carboxy-4-methylthiazol-5-yl)ethyl phosphate. Reaction R09977. No gene is listed for this step.
Step 6: New starting compound: Aminoimidazole ribotide => 4-Amino-2-methyl-5-(phosphooxymethyl)pyrimidine. Aminoimidazole ribotide + S-Adenosyl-L-methionine <=> 4-Amino-2-methyl-5-(phosphooxymethyl)pyrimidine + 5'-Deoxyadenosine + L-Methionine + Formate + CO (R03472, EC 4.1.99.17). Catalysed by phosphomethylpyrimidine synthase: thiC (K6R05_17585).
Step 7: 4-Amino-2-methyl-5-(phosphooxymethyl)pyrimidine => 4-Amino-5-hydroxymethyl-2-methylpyrimidine diphosphate. ATP + 4-Amino-2-methyl-5-(phosphooxymethyl)pyrimidine <=> ADP + 4-Amino-5-hydroxymethyl-2-methylpyrimidine diphosphate (R04509, EC 2.7.4.7). Catalysed by hydroxymethylpyrimidine/phosphomethylpyrimidine kinase: thiD (K6R05_06515).
Step 8: 4-Amino-5-hydroxymethyl-2-methylpyrimidine diphosphate + 2-(2-Carboxy-4-methylthiazol-5-yl)ethyl phosphate => Thiamin monophosphate. 4-Amino-5-hydroxymethyl-2-methylpyrimidine diphosphate + 2-(2-Carboxy-4-methylthiazol-5-yl)ethyl phosphate <=> Thiamin monophosphate + Diphosphate + CO2 (R10712, EC 2.5.1.3). Catalysed by thiamine-phosphate pyrophosphorylase: thiE (K6R05_17590).
Step 9: Thiamin monophosphate => Thiamin diphosphate. ATP + Thiamin monophosphate <=> ADP + Thiamin diphosphate (R00617, EC 2.7.4.16). Catalysed by thiamine-monophosphate kinase: thiL (K6R05_14410).

C1-unit interconversion, prokaryotes (module M00140, partly present)
Step 1: Tetrahydrofolate => 5,10-Methylenetetrahydrofolate. 5,10-Methylenetetrahydrofolate + Glycine + H2O <=> Tetrahydrofolate + L-Serine (R00945, EC 2.1.2.1). Catalysed by glycine hydroxymethyltransferase: K6R05_05045.
Step 2: 5,10-Methylenetetrahydrofolate <=> 5,10-Methenyltetrahydrofolate. 5,10-Methylenetetrahydrofolate + NADP+ <=> 5,10-Methenyltetrahydrofolate + NADPH (R01220, EC 1.5.1.5). Catalysed by methylenetetrahydrofolate dehydrogenase (NADP+) / methenyltetrahydrofolate cyclohydrolase: folD (K6R05_13975).
Step 3: 5,10-Methenyltetrahydrofolate <=> 10-Formyltetrahydrofolate. 5,10-Methenyltetrahydrofolate + H2O <=> 10-Formyltetrahydrofolate + H+ (R01655, EC 3.5.4.9). Catalysed by methylenetetrahydrofolate dehydrogenase (NADP+) / methenyltetrahydrofolate cyclohydrolase: folD.
Step 4: 10-Formyltetrahydrofolate => Tetrahydrofolate. Reaction R00943. No gene is listed for this step.

Further reactions
* 1,4-Dihydroxy-2-naphthoyl-CoA => 1,4-Dihydroxy-2-naphthoate. 1,4-Dihydroxy-2-naphthoyl-CoA + H2O <=> 1,4-Dihydroxy-2-naphthoate + CoA (R07262, EC 3.1.2.28). Catalysed by 1,4-dihydroxy-2-naphthoyl-CoA hydrolase: K6R05_16685.
* Demethylmenaquinol => Menaquinol. Demethylmenaquinol + S-Adenosyl-L-methionine <=> Menaquinol + S-Adenosyl-L-homocysteine (R09736, EC 2.1.1.163). Catalysed by demethylmenaquinone methyltransferase / 2-methoxy-6-polyprenyl-1,4-benzoquinol methylase: ubiE.
* Cob(II)yrinate a,c diamide => Adenosyl cobyrinate a,c diamide. 2 ATP + 2 Cob(II)yrinate a,c diamide + [Reduced NADPH---hemoprotein reductase] <=> 2 Triphosphate + 2 Adenosyl cobyrinate a,c diamide + [Oxidized NADPH---hemoprotein reductase] (R12184, EC 2.5.1.17). Catalysed by cob(I)alamin adenosyltransferase: cobO (K6R05_08820).
* Coproporphyrin III => Fe-coproporphyrin III. Fe-coproporphyrin III + 2 H+ <=> Coproporphyrin III + Fe2+ (R11329, EC 4.99.1.9). Catalysed by protoporphyrin/coproporphyrin ferrochelatase: hemH.
* D-Fructose 6-phosphate => D-Mannose 6-phosphate. D-Mannose 6-phosphate <=> D-Fructose 6-phosphate (R00772, EC 5.3.1.8). Catalysed by mannose-6-phosphate isomerase: manA (K6R05_10030).
* D-Glucose 1-phosphate => UDP-glucose. UTP + D-Glucose 1-phosphate <=> Diphosphate + UDP-glucose (R00289, EC 2.7.7.9). Catalysed by UTP--glucose-1-phosphate uridylyltransferase: galF (K6R05_06700), galU (K6R05_08635).
* UDP-glucose => UDP-glucuronate. UDP-glucose + H2O + 2 NAD+ <=> UDP-glucuronate + 2 NADH + 2 H+ (R00286, EC 1.1.1.22). Catalysed by UDPglucose 6-dehydrogenase: K6R05_08640.
* (2R)-O-Phospho-3-sulfolactate => (2R)-3-Sulfolactate. (2R)-O-Phospho-3-sulfolactate + H2O <=> (2R)-3-Sulfolactate + Orthophosphate (R05789, EC 3.1.3.71). Catalysed by 2-phosphosulfolactate phosphatase: K6R05_19640.
* 3-Aminopropanal => beta-Alanine. 3-Aminopropanal + NAD+ + H2O <=> beta-Alanine + NADH + H+ (R00904, EC 1.2.1.3). Catalysed by aldehyde dehydrogenase (NAD+): K6R05_07175.
* 8-Amino-7-(carboxyamino)nonanoate => Dethiobiotin. 8-Amino-7-(carboxyamino)nonanoate + ATP <=> Dethiobiotin + ADP + Orthophosphate (R12934, EC 6.3.3.3). Catalysed by dethiobiotin synthetase: bioD.
* Chorismate => 4-Amino-4-deoxychorismate. Chorismate + L-Glutamine <=> 4-Amino-4-deoxychorismate + L-Glutamate (R01716, EC 2.6.1.85). Catalysed by para-aminobenzoate synthetase component II: K6R05_01975; para-aminobenzoate synthetase component I: pabB (K6R05_08395).
* 4-Amino-4-deoxychorismate => 4-Aminobenzoate. 4-Amino-4-deoxychorismate <=> 4-Aminobenzoate + Pyruvate (R05553, EC 4.1.3.38). Catalysed by 4-amino-4-deoxychorismate lyase: pabC (K6R05_11605).
* Phylloquinone => Phylloquinol. Phylloquinone + NADH + H+ <=> Phylloquinol + NAD+ (R03816, EC 1.6.5.2). Catalysed by NAD(P)H dehydrogenase (quinone): K6R05_21295; NAD(P)H dehydrogenase (quinone): wrbA (K6R05_12025); NAD(P)H dehydrogenase (quinone): K6R05_03480.
* Heme => Heme O. Heme + H2O + trans,trans-Farnesyl diphosphate <=> Heme O + Diphosphate (R07411, EC 2.5.1.141). Catalysed by heme o synthase: cyoE (K6R05_14355).
* GTP => 7,8-Dihydroneopterin 3'-triphosphate. GTP + H2O <=> 7,8-Dihydroneopterin 3'-triphosphate + Formate (R00424, EC 3.5.4.16). Catalysed by GTP cyclohydrolase IA: folE.
* 7,8-Dihydroneopterin 3'-triphosphate => 6-Pyruvoyltetrahydropterin. 7,8-Dihydroneopterin 3'-triphosphate <=> 6-Pyruvoyltetrahydropterin + Triphosphate (R04286, EC 4.2.3.12). Catalysed by 6-pyruvoyltetrahydropterin/6-carboxytetrahydropterin synthase: queD (K6R05_04165).
* 4-Methyl-5-(2-phosphooxyethyl)thiazole + 4-Amino-5-hydroxymethyl-2-methylpyrimidine diphosphate => Thiamin monophosphate. 4-Amino-5-hydroxymethyl-2-methylpyrimidine diphosphate + 4-Methyl-5-(2-phosphooxyethyl)thiazole <=> Diphosphate + Thiamin monophosphate (R03223, EC 2.5.1.3). Catalysed by thiamine-phosphate pyrophosphorylase: thiE.
* Menaquinone => Menaquinol. Menaquinone + H+ + NADH <=> Menaquinol + NAD+ (R02964, EC 1.6.5.2). Catalysed by NAD(P)H dehydrogenase (quinone): K6R05_21295; NAD(P)H dehydrogenase (quinone): wrbA; NAD(P)H dehydrogenase (quinone): K6R05_03480.
* NAD+ => NADP+. ATP + NAD+ <=> ADP + NADP+ (R00104, EC 2.7.1.23). Catalysed by NAD+ kinase: nadK (K6R05_04900).
* Dihydrofolate <=> Folate. Dihydrofolate + NAD+ <=> Folate + NADH + H+ (R02235, EC 1.5.1.3). Catalysed by dihydrofolate reductase: folA.
* Folate => Tetrahydrofolate. Tetrahydrofolate + 2 NAD+ <=> Folate + 2 NADH + 2 H+ (R00937, EC 1.5.1.3). Catalysed by dihydrofolate reductase: folA.
* Tetrahydrofolate <=> THF-L-glutamate. ATP + Tetrahydrofolate + L-Glutamate <=> ADP + Orthophosphate + THF-L-glutamate (R00942, EC 6.3.2.17). Catalysed by dihydrofolate synthase / folylpolyglutamate synthase: folC.
* Folate => Tetrahydrofolate. Tetrahydrofolate + 2 NADP+ <=> Folate + 2 NADPH + 2 H+ (R00940, EC 1.5.1.3). Catalysed by dihydrofolate reductase: folA.
* Dihydrofolate <=> Folate. Dihydrofolate + NADP+ <=> Folate + NADPH + H+ (R02236, EC 1.5.1.3). Catalysed by dihydrofolate reductase: folA.
* UDP-glucuronate <=> UDP-D-galacturonate (R01385, EC 5.1.3.6). Catalysed by UDP-glucuronate 4-epimerase: K6R05_08645.
* Thiamine => 5-(2-Hydroxyethyl)-4-methylthiazole + 4-Amino-5-hydroxymethyl-2-methylpyrimidine. Thiamine + H2O <=> 4-Amino-5-hydroxymethyl-2-methylpyrimidine + 5-(2-Hydroxyethyl)-4-methylthiazole + H+ (R02133, EC 3.5.99.2). Catalysed by thiaminase (transcriptional activator TenA): K6R05_20350.
* 4-Amino-5-hydroxymethyl-2-methylpyrimidine => 4-Amino-2-methyl-5-(phosphooxymethyl)pyrimidine. ATP + 4-Amino-5-hydroxymethyl-2-methylpyrimidine <=> ADP + 4-Amino-2-methyl-5-(phosphooxymethyl)pyrimidine (R03471, EC 2.7.1.49). Catalysed by hydroxymethylpyrimidine/phosphomethylpyrimidine kinase: thiD.
* 5-(2-Hydroxyethyl)-4-methylthiazole => 4-Methyl-5-(2-phosphooxyethyl)thiazole. ATP + 5-(2-Hydroxyethyl)-4-methylthiazole <=> ADP + 4-Methyl-5-(2-phosphooxyethyl)thiazole (R04448, EC 2.7.1.50). Catalysed by hydroxyethylthiazole kinase: thiM (K6R05_06510).
* Enzyme N6-(dihydrolipoyl)lysine <=> Enzyme N6-(lipoyl)lysine. Enzyme N6-(dihydrolipoyl)lysine + NAD+ <=> Enzyme N6-(lipoyl)lysine + NADH + H+ (R07618, EC 1.8.1.4). Catalysed by dihydrolipoyl dehydrogenase: lpdA (K6R05_15435).
* Pyridoxal <=> Pyridoxal phosphate. ATP + Pyridoxal <=> ADP + Pyridoxal phosphate (R00174, EC 2.7.1.35). Catalysed by pyridoxine kinase: pdxY (K6R05_10180).
* L-Methionine => S-Adenosyl-L-methionine. Orthophosphate + Diphosphate + S-Adenosyl-L-methionine <=> ATP + L-Methionine + H2O (R00177, EC 2.5.1.6). Catalysed by S-adenosylmethionine synthetase: metK (K6R05_03645).
* Nicotinamide => Nicotinate. Nicotinamide + H2O <=> Nicotinate + Ammonia (R01268, EC 3.5.1.19). Catalysed by nicotinamidase/pyrazinamidase: pncA (K6R05_08570).
* Nicotinate => Nicotinate D-ribonucleotide. Nicotinate D-ribonucleotide + Diphosphate + ADP + Orthophosphate <=> Nicotinate + 5-Phospho-alpha-D-ribose 1-diphosphate + ATP + H2O + H+ (R01724, EC 6.3.4.21). Catalysed by nicotinate phosphoribosyltransferase: pncB (K6R05_12455).
* Cob(I)alamin => Cobamide coenzyme. ATP + Cob(I)alamin <=> Triphosphate + Cobamide coenzyme (R01492, EC 2.5.1.17). Catalysed by cob(I)alamin adenosyltransferase: cobO.
* Pyridoxine <=> Pyridoxine phosphate. ATP + Pyridoxine <=> ADP + Pyridoxine phosphate (R01909, EC 2.7.1.35). Catalysed by pyridoxine kinase: pdxY.
* L-Cysteine => [Enzyme]-S-sulfanylcysteine. [Enzyme]-cysteine + L-Cysteine <=> [Enzyme]-S-sulfanylcysteine + L-Alanine (R07460, EC 2.8.1.7). Catalysed by cysteine desulfurase: K6R05_05090.
* Octanoic acid => [Lipoyl-carrier protein E2]-N6-octanoyl-L-lysine. ATP + Octanoic acid + Lipoyl-carrier protein E2 <=> [Lipoyl-carrier protein E2]-N6-octanoyl-L-lysine + AMP + Diphosphate (R12429, EC 6.3.1.20). Catalysed by lipoate---protein ligase: K6R05_21100.
* 7,8-Dihydrobiopterin => Tetrahydrobiopterin. Tetrahydrobiopterin + NADP+ <=> 7,8-Dihydrobiopterin + NADPH + H+ (R11765, EC 1.5.1.3). Catalysed by dihydrofolate reductase: folA.
* THF-polyglutamate <=> THF-polyglutamate. ATP + THF-polyglutamate(n) + L-Glutamate <=> ADP + Orthophosphate + THF-polyglutamate(n+1) (R04241, EC 6.3.2.17). Catalysed by dihydrofolate synthase / folylpolyglutamate synthase: folC.

Modules complete in this genome
* Riboflavin biosynthesis, plants and bacteria, GTP => riboflavin/FMN/FAD (M00125)
* Tetrahydrofolate biosynthesis, GTP => THF (M00126)
* Adenine ribonucleotide biosynthesis, IMP => ADP,ATP (M00049)
* De novo pyrimidine biosynthesis, glutamine (+ PRPP) => UMP (M00051)
* Pyrimidine ribonucleotide biosynthesis, UMP => UDP/UTP,CDP/CTP (M00052)
* NAD biosynthesis, aspartate => quinolinate => NAD (M00115)
* Ubiquinone biosynthesis, prokaryotes, chorismate (+ polyprenyl-PP) => ubiquinol (M00117)
* Glutathione biosynthesis, glutamate => glutathione (M00118)
* Pantothenate biosynthesis, valine/L-aspartate => pantothenate (M00119)
* Coenzyme A biosynthesis, pantothenate => CoA (M00120)
* Heme biosynthesis, plants and bacteria, glutamate => heme (M00121)
* Biotin biosynthesis, pimeloyl-ACP/CoA => biotin (M00123)
* Pyridoxal phosphate biosynthesis, erythrose-4P => pyridoxal-P (M00124)
* Pimeloyl-ACP biosynthesis, BioC-BioH pathway, malonyl-ACP => pimeloyl-ACP (M00572)
* Siroheme biosynthesis, glutamyl-tRNA => siroheme (M00846)
* Lipoic acid biosynthesis, plants and bacteria, octanoyl-ACP => dihydrolipoyl-E2/H (M00881)
* Molybdenum cofactor biosynthesis, GTP => molybdenum cofactor (M00880)
